One subsystem of Path2Models BMID000000141411, a genome-scale metabolic model of Thermoplasma volcanium (strain ATCC 51530 / DSM 4299 / JCM 9571 / NBRC 15438 / GSS1): 2 reactions and 6 genes.
The model assigns no subsystems; reactions are grouped by the KEGG pathway of their KEGG reaction, so a group may be only a fragment of its pathway. Arrows are two-way because the pipeline did not curate directions.

- H(+) + CoA + (3S)-3-hydroxy-3-methylglutaryl-CoA(5-) <-> acetoacetyl-CoA(4-) + H2O + acetyl-CoA(4-) in the intracellular. acetyl-CoA:acetoacetyl-CoA C-acetyltransferase (thioester-hydrolysing, carboxymethyl-forming) (EC 2.3.3.10, 4.1.3.5), encoded by TVG_RS00690.
- CoA + acetoacetyl-CoA(4-) <-> 2 acetyl-CoA(4-) in the intracellular. Acetyl-CoA:acetyl-CoA C-acetyltransferase (EC 2.3.1.16, 2.3.1.9), encoded by TVG_RS00355 or TVG_RS00695 or TVG_RS03410 or TVG_RS06745 or TVG_RS06970.

Genes: TVG_RS00355, TVG_RS00695, TVG_RS03410, TVG_RS06745, TVG_RS06970, TVG_RS00690

Subsystem: Synthesis and degradation of ketone bodies